Pathway: Phosphotransferase system (PTS) - Enterobacter sp. SGAir0187
KEGG pathway lni02060
Organism: Enterobacter sp. SGAir0187 (Prokaryotes > Bacteria > Enterobacteria > Enterobacter)
Genes are placed on KEGG's reference pathway by orthology. The organism may not use every step.
Class: Environmental Information Processing > Membrane transport

Interactions and regulation (reference wiring, genes placed by orthology)
  ptsI activates CWR52_18945 [ptsH] by phosphorylation.
  CWR52_18945 [ptsH] activates the complex of CWR52_18935 [crr] + CWR52_03625 [ptsG], CWR52_06015 [nagE], the complex of CWR52_02375 [malX]/CWR52_17175 [malX]/CWR52_18420 [malX] + CWR52_18935 [crr], CWR52_00800 [scrA]/CWR52_18260 [scrA], the complex of CWR52_17450 [ascF] + CWR52_18935 [crr], the complex of treB + CWR52_18935 [crr], CWR52_18935 [crr], the complex of CWR52_03120 [celB] group (CWR52_03120 [celB], CWR52_05335 [celB], CWR52_09125 [celB], CWR52_12250 [celB]) + CWR52_03125 [celA]/CWR52_11455 [celA]/CWR52_12245 [celA] + CWR52_03115 [celC]/CWR52_11460 [celC]/CWR52_12260 [celC], CWR52_11860 [mtlA], CWR52_05825 [mngA], the complex of CWR52_21705 [manZ] + CWR52_21710 [manY] + CWR52_21715 [manX], the complex of srlE + CWR52_17510 [srlB] + srlA, the complex of CWR52_15440 [gatB] + CWR52_15435 [gatC] + CWR52_15445 [gatA], the complex of CWR52_10330 [ulaA]/CWR52_19485 [ulaA] + CWR52_10320 [ulaC]/CWR52_19475 [ulaC] + CWR52_10325 [ulaB]/CWR52_19480 [ulaB] and CWR52_06835 [ptsG] by phosphorylation.
  The complex of CWR52_18935 [crr] + CWR52_03625 [ptsG] is linked to D-Glucose 6-phosphate (relation type not given).
  The complex of CWR52_21705 [manZ] + CWR52_21710 [manY] + CWR52_21715 [manX] is linked to D-Mannose 6-phosphate (relation type not given).
  CWR52_06835 [ptsG] is linked to D-Glucose 6-phosphate (relation type not given).
  CWR52_06015 [nagE] is linked to N-Acetyl-D-glucosamine 6-phosphate (relation type not given).
  The complex of CWR52_02375 [malX]/CWR52_17175 [malX]/CWR52_18420 [malX] + CWR52_18935 [crr] is linked to Maltose 6'-phosphate/D-Glucose 6-phosphate (relation type not given).
  CWR52_00800 [scrA]/CWR52_18260 [scrA] is linked to Sucrose 6-phosphate (relation type not given).
  The complex of CWR52_17450 [ascF] + CWR52_18935 [crr] is linked to Arbutin 6-phosphate/Salicin 6-phosphate/6-Phospho-beta-D-glucosyl-(1,4)-D-glucose (relation type not given).
  CWR52_18935 [crr] is linked to N-Acetylmuramic acid 6-phosphate (relation type not given).
  The complex of treB + CWR52_18935 [crr] is linked to alpha,alpha'-Trehalose 6-phosphate (relation type not given).
  The complex of CWR52_15440 [gatB] + CWR52_15435 [gatC] + CWR52_15445 [gatA] is linked to Galactitol 1-phosphate (relation type not given).
  The complex of srlE + CWR52_17510 [srlB] + srlA is linked to Sorbitol 6-phosphate (relation type not given).
  CWR52_05825 [mngA] is linked to 2-O-(6-Phospho-alpha-mannosyl)-D-glycerate (relation type not given).
  CWR52_11860 [mtlA] is linked to D-Mannitol 1-phosphate (relation type not given).
  The complex of CWR52_10330 [ulaA]/CWR52_19485 [ulaA] + CWR52_10320 [ulaC]/CWR52_19475 [ulaC] + CWR52_10325 [ulaB]/CWR52_19480 [ulaB] is linked to L-Ascorbate 6-phosphate (relation type not given).
  The complex of CWR52_03120 [celB] group + CWR52_03125 [celA]/CWR52_11455 [celA]/CWR52_12245 [celA] + CWR52_03115 [celC]/CWR52_11460 [celC]/CWR52_12260 [celC] is linked to N,N'-Diacetylchitobiose 6'-phosphate/6-Phospho-beta-D-glucosyl-(1,4)-D-glucose (relation type not given).
  ptsI activates CWR52_19935 [fruB]/CWR52_18945 [ptsH] by phosphorylation.
  CWR52_19935 [fruB]/CWR52_18945 [ptsH] activates CWR52_09810 [fruA]/CWR52_19945 [fruA] by phosphorylation.
  D-Glucose is linked to the complex of CWR52_18935 [crr] + CWR52_03625 [ptsG] (relation type not given).
  D-Mannose is linked to the complex of CWR52_21705 [manZ] + CWR52_21710 [manY] + CWR52_21715 [manX] (relation type not given).
  CWR52_19940 [fruK] is linked to beta-D-Fructose 1,6-bisphosphate (relation type not given).
  N-Acetyl-D-glucosamine is linked to CWR52_06015 [nagE] (relation type not given).
  Maltose/D-Glucose is linked to the complex of CWR52_02375 [malX]/CWR52_17175 [malX]/CWR52_18420 [malX] + CWR52_18935 [crr] (relation type not given).
  D-Glucose/D-Glucoside is linked to CWR52_06835 [ptsG] (relation type not given).
  ptsP activates CWR52_15105 [ptsO] by phosphorylation.
  CWR52_15105 [ptsO] activates ptsN by phosphorylation.
  Sucrose is linked to CWR52_00800 [scrA]/CWR52_18260 [scrA] (relation type not given).
  Arbutin/Salicin/Cellobiose is linked to the complex of CWR52_17450 [ascF] + CWR52_18935 [crr] (relation type not given).
  Nitrogen is linked to ptsN (relation type not given).
  alpha,alpha-Trehalose is linked to the complex of treB + CWR52_18935 [crr] (relation type not given).
  N-Acetylmuramate is linked to CWR52_18935 [crr] (relation type not given).
  D-Sorbitol is linked to the complex of srlE + CWR52_17510 [srlB] + srlA (relation type not given).
  Galactitol is linked to the complex of CWR52_15440 [gatB] + CWR52_15435 [gatC] + CWR52_15445 [gatA] (relation type not given).
  Mannitol is linked to CWR52_11860 [mtlA] (relation type not given).
  2-O-(alpha-D-Mannosyl)-D-glycerate is linked to CWR52_05825 [mngA] (relation type not given).
  Ascorbate is linked to the complex of CWR52_10330 [ulaA]/CWR52_19485 [ulaA] + CWR52_10320 [ulaC]/CWR52_19475 [ulaC] + CWR52_10325 [ulaB]/CWR52_19480 [ulaB] (relation type not given).
  Cellobiose/Chitobiose is linked to the complex of CWR52_03120 [celB] group + CWR52_03125 [celA]/CWR52_11455 [celA]/CWR52_12245 [celA] + CWR52_03115 [celC]/CWR52_11460 [celC]/CWR52_12260 [celC] (relation type not given).

Genes
  ptsI (CWR52_18940): phosphoenolpyruvate-protein phosphotransferase PtsI [K08483; EC 2.7.3.9]
  CWR52_18945: HPr family phosphocarrier protein [K02784]
  CWR52_06835: PTS N-acetylglucosamine transporter subunit IICB [K20118; EC 2.7.1.199]
  CWR52_18935: PTS glucose transporter subunit IIA [K02777; EC 2.7.1.-]
  CWR52_03625: PTS glucose transporter subunit IIBC [K02779; EC 2.7.1.199]
  CWR52_06015: PTS N-acetyl glucosamine transporter subunit IIABC [K02804; EC 2.7.1.193]
  CWR52_02375: PTS maltose transporter subunit IICB [K02791; EC 2.7.1.199, 2.7.1.208]
  CWR52_17175: PTS glucose transporter subunit IIB [K02791; EC 2.7.1.199, 2.7.1.208]
  CWR52_18420: PTS glucose transporter subunit IIBC [K02791; EC 2.7.1.199, 2.7.1.208]
  CWR52_00800: PTS sucrose transporter subunit IIBC [K02810; EC 2.7.1.211]
  CWR52_18260: PTS sugar transporter subunit IIC [K02810; EC 2.7.1.211]
  CWR52_17450: PTS cellobiose/arbutin/salicin transporter subunit IIBC [K02753; EC 2.7.1.-]
  CWR52_12415: PTS alpha-glucoside transporter subunit IICB [K02750; EC 2.7.1.208, 2.7.1.-]
  treB (CWR52_09790): PTS trehalose transporter subunit IIBC [K02819; EC 2.7.1.201]
  CWR52_11860: PTS mannitol transporter subunit IICBA [K02800; EC 2.7.1.197]
  CWR52_05825: PTS 2-O-a-mannosyl-D-glycerate transporter subunit IIABC [K11200; EC 2.7.1.195]
  CWR52_03115: PTS N,N'-diacetylchitobiose transporter subunit IIA [K02759; EC 2.7.1.196, 2.7.1.205]
  CWR52_11460: PTS lactose/cellobiose transporter subunit IIA [K02759; EC 2.7.1.196, 2.7.1.205]
  CWR52_12260: PTS lactose/cellobiose transporter subunit IIA [K02759; EC 2.7.1.196, 2.7.1.205]
  CWR52_03125: PTS sugar transporter subunit IIB [K02760; EC 2.7.1.196, 2.7.1.205]
  CWR52_11455: PTS sugar transporter subunit IIB [K02760; EC 2.7.1.196, 2.7.1.205]
  CWR52_12245: PTS sugar transporter subunit IIB [K02760; EC 2.7.1.196, 2.7.1.205]
  CWR52_03120: PTS N,N'-diacetylchitobiose transporter subunit IIC [K02761]
  CWR52_05335: PTS sugar transporter subunit IIC [K02761]
  CWR52_09125: PTS sugar transporter subunit IIC [K02761]
  CWR52_12250: PTS cellobiose transporter subunit IIC [K02761]
  CWR52_21715: PTS mannose transporter subunit IIAB [K02794; EC 2.7.1.191]
  CWR52_21710: PTS mannose/fructose/sorbose transporter subunit IIC [K02795]
  CWR52_21705: PTS mannose transporter subunit IID [K02796]
  CWR52_17510: PTS glucitol/sorbitol transporter subunit IIA [K02781; EC 2.7.1.198]
  srlE (CWR52_17515): PTS glucitol/sorbitol transporter subunit IIB [K02782; EC 2.7.1.198]
  srlA (CWR52_17520): PTS glucitol/sorbitol transporter subunit IIC [K02783]
  CWR52_15445: PTS galactitol transporter subunit IIA [K02773; EC 2.7.1.200]
  CWR52_15440: PTS galactitol transporter subunit IIB [K02774; EC 2.7.1.200]
  CWR52_15435: PTS galactitol transporter subunit IIC [K02775]
  CWR52_10320: PTS ascorbate transporter subunit IIA [K02821; EC 2.7.1.194]
  CWR52_19475: PTS sugar transporter subunit IIA [K02821; EC 2.7.1.194]
  CWR52_10325: PTS ascorbate transporter subunit IIB [K02822; EC 2.7.1.194]
  CWR52_19480: PTS sugar transporter subunit IIB [K02822; EC 2.7.1.194]
  CWR52_10330: PTS ascorbate transporter subunit IIC [K03475]
  CWR52_19485: PTS ascorbate transporter subunit IIC [K03475]
  CWR52_19935: fused PTS fructose transporter subunit IIA/HPr protein [K11183; EC 2.7.1.202]
  CWR52_09810: PTS lactose transporter subunit IIB [K02770; EC 2.7.1.202]
  CWR52_19945: PTS fructose transporter subunit IIBC [K02770; EC 2.7.1.202]
  CWR52_19940: 1-phosphofructokinase [K00882; EC 2.7.1.56]
  ptsP (CWR52_16940): phosphoenolpyruvate-protein phosphotransferase PtsP [K08484; EC 2.7.3.9]
  CWR52_15105: HPr family phosphocarrier protein [K08485]
  ptsN (CWR52_15115): PTS IIA-like nitrogen regulatory protein PtsN [K02806; EC 2.7.1.-]
